A KEGG organism pathway
Organism: Escherichia coli O17:K52:H18 UMN026 (ExPEC) (Prokaryotes > Bacteria > Enterobacteria > Escherichia)
Genes are placed on KEGG's reference pathway by orthology. The organism may not use every step.

Reaction sequence 1:
1) Chorismate <=> Isochorismate (R01717, EC 5.4.4.2). Catalysed by isochorismate synthase: entC (ECUMN_0687); menaquinone-specific isochorismate synthase: menF (ECUMN_2608).
2) Isochorismate => 2-Succinyl-5-enolpyruvyl-6-hydroxy-3-cyclohexene-1-carboxylate. Isochorismate + 2-Oxoglutarate <=> 2-Succinyl-5-enolpyruvyl-6-hydroxy-3-cyclohexene-1-carboxylate + CO2 (R08165, EC 2.2.1.9). Catalysed by 2-succinyl-5-enolpyruvyl-6-hydroxy-3-cyclohexene-1-carboxylate synthase: menD (ECUMN_2607).
3) 2-Succinyl-5-enolpyruvyl-6-hydroxy-3-cyclohexene-1-carboxylate => (1R,6R)-6-Hydroxy-2-succinylcyclohexa-2,4-diene-1-carboxylate. 2-Succinyl-5-enolpyruvyl-6-hydroxy-3-cyclohexene-1-carboxylate <=> (1R,6R)-6-Hydroxy-2-succinylcyclohexa-2,4-diene-1-carboxylate + Pyruvate (R08166, EC 4.2.99.20). Catalysed by 2-succinyl-6-hydroxy-2,4-cyclohexadiene-1-carboxylate synthase: yfbB (ECUMN_2606).
4) (1R,6R)-6-Hydroxy-2-succinylcyclohexa-2,4-diene-1-carboxylate => 2-Succinylbenzoate. 2-Succinylbenzoate + H2O <=> (1R,6R)-6-Hydroxy-2-succinylcyclohexa-2,4-diene-1-carboxylate (R04031, EC 4.2.1.113). Catalysed by o-succinylbenzoate synthase: menC (ECUMN_2604).
5) 2-Succinylbenzoate => 2-Succinylbenzoyl-CoA. ATP + 2-Succinylbenzoate + CoA <=> AMP + Diphosphate + 2-Succinylbenzoyl-CoA (R04030, EC 6.2.1.26). Catalysed by o-succinylbenzoate---CoA ligase: menE (ECUMN_2603).
6) 2-Succinylbenzoyl-CoA <=> 1,4-Dihydroxy-2-naphthoyl-CoA. 2-Succinylbenzoyl-CoA <=> 1,4-Dihydroxy-2-naphthoyl-CoA + H2O (R07263, EC 4.1.3.36). Catalysed by naphthoate synthase: menB (ECUMN_2605).
7) 1,4-Dihydroxy-2-naphthoyl-CoA => 1,4-Dihydroxy-2-naphthoate. 1,4-Dihydroxy-2-naphthoyl-CoA + H2O <=> 1,4-Dihydroxy-2-naphthoate + CoA (R07262, EC 3.1.2.28). Catalysed by 1,4-dihydroxy-2-naphthoyl-CoA hydrolase: ydiI (ECUMN_1975).
8) 1,4-Dihydroxy-2-naphthoate + all-trans-Polyprenyl diphosphate => Demethylmenaquinol. all-trans-Polyprenyl diphosphate + 1,4-Dihydroxy-2-naphthoate <=> Demethylmenaquinol + Diphosphate + CO2 (R10757, EC 2.5.1.74). Catalysed by 1,4-dihydroxy-2-naphthoate polyprenyltransferase: menA (ECUMN_4460).
9) Demethylmenaquinol => Menaquinol. Demethylmenaquinol + S-Adenosyl-L-methionine <=> Menaquinol + S-Adenosyl-L-homocysteine (R09736, EC 2.1.1.163). Catalysed by demethylmenaquinone methyltransferase / 2-methoxy-6-polyprenyl-1,4-benzoquinol methylase: ubiE (ECUMN_4359).

Reaction sequence 2:
1) Chorismate <=> 4-Hydroxybenzoate. 4-Hydroxybenzoate + Pyruvate <=> Chorismate (R01302, EC 4.1.3.40). Catalysed by chorismate lyase: ubiC (ECUMN_4573).
2) 4-Hydroxybenzoate + all-trans-Polyprenyl diphosphate => 4-Hydroxy-3-polyprenylbenzoate. all-trans-Polyprenyl diphosphate + 4-Hydroxybenzoate <=> 4-Hydroxy-3-polyprenylbenzoate + Diphosphate (R05000, EC 2.5.1.39). Catalysed by 4-hydroxybenzoate polyprenyltransferase: ubiA (ECUMN_4574).
3) 4-Hydroxy-3-polyprenylbenzoate => 2-Polyprenylphenol. 2-Polyprenylphenol + CO2 <=> 4-Hydroxy-3-polyprenylbenzoate (R04985, EC 4.1.1.98). Catalysed by 4-hydroxy-3-polyprenylbenzoate decarboxylase: ubiD (ECUMN_4367); flavin prenyltransferase: ubiX (ECUMN_2651), ECUMN_3062.
4) 2-Polyprenylphenol => 2-Polyprenyl-6-hydroxyphenol. 2-Polyprenylphenol + NADPH + H+ + Oxygen <=> 2-Polyprenyl-6-hydroxyphenol + NADP+ + H2O (R08768, EC 1.14.13.240). Catalysed by 2-polyprenylphenol 6-hydroxylase: visC (ECUMN_3248).
5) 2-Polyprenyl-6-hydroxyphenol => 2-Polyprenyl-6-methoxyphenol. 2-Polyprenyl-6-hydroxyphenol + S-Adenosyl-L-methionine <=> 2-Polyprenyl-6-methoxyphenol + S-Adenosyl-L-homocysteine (R08769, EC 2.1.1.222). Catalysed by 2-polyprenyl-6-hydroxyphenyl methylase / 3-demethylubiquinone-9 3-methyltransferase: ubiG (ECUMN_2569).
6) 2-Polyprenyl-6-methoxyphenol => 2-Methoxy-6-all-trans-polyprenyl-1,4-benzoquinol. 2-Polyprenyl-6-methoxyphenol + Oxygen <=> 2-Methoxy-6-all-trans-polyprenyl-1,4-benzoquinol + H2O (R12658, EC 1.14.13.-). Catalysed by 2-octaprenyl-6-methoxyphenol hydroxylase: ubiH (ECUMN_3249).
7) 2-Methoxy-6-all-trans-polyprenyl-1,4-benzoquinol => 5-Methoxy-2-methyl-3-(all-trans-polyprenyl)benzene-1,4-diol. S-Adenosyl-L-methionine + 2-Methoxy-6-all-trans-polyprenyl-1,4-benzoquinol <=> S-Adenosyl-L-homocysteine + 5-Methoxy-2-methyl-3-(all-trans-polyprenyl)benzene-1,4-diol (R09737, EC 2.1.1.201). Catalysed by demethylmenaquinone methyltransferase / 2-methoxy-6-polyprenyl-1,4-benzoquinol methylase: ubiE.
8) 5-Methoxy-2-methyl-3-(all-trans-polyprenyl)benzene-1,4-diol => 3-Demethylubiquinol. 5-Methoxy-2-methyl-3-(all-trans-polyprenyl)benzene-1,4-diol + Reduced acceptor + Oxygen <=> 3-Demethylubiquinol + Acceptor + H2O (R12067, EC 1.14.99.60). Catalysed by 3-demethoxyubiquinol 3-hydroxylase: ubiF (ECUMN_0755).
9) 3-Demethylubiquinol => Ubiquinol. S-Adenosyl-L-methionine + 3-Demethylubiquinol <=> S-Adenosyl-L-homocysteine + Ubiquinol (R12657, EC 2.1.1.64). Catalysed by 2-polyprenyl-6-hydroxyphenyl methylase / 3-demethylubiquinone-9 3-methyltransferase: ubiG.

Reaction sequence 3:
1) Chorismate <=> 4-Hydroxybenzoate. Reaction R01302 (ubiC), as in step 1 of reaction sequence 2.
2) 4-Hydroxybenzoate + all-trans-Polyprenyl diphosphate => 4-Hydroxy-3-polyprenylbenzoate. Reaction R05000 (ubiA), as in step 2 of reaction sequence 2.
3) 4-Hydroxy-3-polyprenylbenzoate => 2-Polyprenylphenol. Reaction R04985 (ubiD, ubiX, ECUMN_3062), as in step 3 of reaction sequence 2.
4) 2-Polyprenylphenol => 2-Polyprenyl-6-hydroxyphenol. 2-Polyprenylphenol + Prephenate + Acceptor <=> 2-Polyprenyl-6-hydroxyphenol + Phenylpyruvate + CO2 + Reduced acceptor (R13439, EC 1.97.1.15). Catalysed by 2-(all-trans-polyprenyl)phenol 6-hydroxylase (prephenate) UbiU: yhbU (ECUMN_3638); 2-(all-trans-polyprenyl)phenol 6-hydroxylase (prephenate) UbiV: yhbV (ECUMN_3639).
5) 2-Polyprenyl-6-hydroxyphenol => 2-Polyprenyl-6-methoxyphenol. Reaction R08769 (ubiG), as in step 5 of reaction sequence 2.
6) 2-Polyprenyl-6-methoxyphenol => 2-Methoxy-6-all-trans-polyprenyl-1,4-benzoquinol. 2-Polyprenyl-6-methoxyphenol + Prephenate + Acceptor <=> 2-Methoxy-6-all-trans-polyprenyl-1,4-benzoquinol + Phenylpyruvate + CO2 + Reduced acceptor (R13440, EC 1.97.1.15). Catalysed by 2-(all-trans-polyprenyl)phenol 6-hydroxylase (prephenate) UbiU: yhbU; 2-(all-trans-polyprenyl)phenol 6-hydroxylase (prephenate) UbiV: yhbV.
7) 2-Methoxy-6-all-trans-polyprenyl-1,4-benzoquinol => 5-Methoxy-2-methyl-3-(all-trans-polyprenyl)benzene-1,4-diol. Reaction R09737 (ubiE), as in step 7 of reaction sequence 2.
8) 5-Methoxy-2-methyl-3-(all-trans-polyprenyl)benzene-1,4-diol => 3-Demethylubiquinol. 5-Methoxy-2-methyl-3-(all-trans-polyprenyl)benzene-1,4-diol + Prephenate + Acceptor <=> 3-Demethylubiquinol + Phenylpyruvate + CO2 + Reduced acceptor (R13441, EC 1.97.1.15). Catalysed by 2-(all-trans-polyprenyl)phenol 6-hydroxylase (prephenate) UbiU: yhbU; 2-(all-trans-polyprenyl)phenol 6-hydroxylase (prephenate) UbiV: yhbV.
9) 3-Demethylubiquinol => Ubiquinol. Reaction R12657 (ubiG), as in step 9 of reaction sequence 2.

Further reactions:
Phylloquinone => Phylloquinol. Phylloquinone + NADH + H+ <=> Phylloquinol + NAD+ (R03816, EC 1.6.5.2). Catalysed by NAD(P)H dehydrogenase (quinone): wrbA (ECUMN_1186); NAD(P)H dehydrogenase (quinone): ytfG (ECUMN_4748).
Links 2-Polyprenyl-3-methyl-6-methoxy-1,4-benzoquinone and 2-Polyprenyl-3-methyl-5-hydroxy-6-methoxy-1,4-benzoquinone. 2-Polyprenyl-3-methyl-6-methoxy-1,4-benzoquinone + Reduced acceptor + Oxygen <=> 2-Polyprenyl-3-methyl-5-hydroxy-6-methoxy-1,4-benzoquinone + Acceptor + H2O (R08775, EC 1.14.13.-). Catalysed by 3-demethoxyubiquinol 3-hydroxylase: ubiF.
Menaquinone => Menaquinol. Menaquinone + H+ + NADH <=> Menaquinol + NAD+ (R02964, EC 1.6.5.2). Catalysed by NAD(P)H dehydrogenase (quinone): wrbA; NAD(P)H dehydrogenase (quinone): ytfG.
2-Polyprenyl-6-methoxyphenol + Oxygen <=> 2-Polyprenyl-6-methoxy-1,4-benzoquinone + H2O (R08773, EC 1.14.13.-). Catalysed by 2-octaprenyl-6-methoxyphenol hydroxylase: ubiH.
2-Polyprenyl-6-methoxy-1,4-benzoquinone + S-Adenosyl-L-methionine <=> 2-Polyprenyl-3-methyl-6-methoxy-1,4-benzoquinone + S-Adenosyl-L-homocysteine (R08774). Catalysed by demethylmenaquinone methyltransferase / 2-methoxy-6-polyprenyl-1,4-benzoquinol methylase: ubiE.

Other genes on the map:
yhbT (ECUMN_3637): putative lipid carrier protein [K24843]

This pathway is Ubiquinone and other terpenoid-quinone biosynthesis - Escherichia coli O17:K52:H18 UMN026 (ExPEC).
KEGG pathway eum00130
Class: Metabolism > Metabolism of cofactors and vitamins

Ubiquinone (UQ), also called coenzyme Q, and plastoquinone (PQ) are electron carriers in oxidative phosphorylation and photosynthesis, respectively. The quinoid nucleus of ubiquinone is derived from the shikimate pathway; 4-hydroxybenzoate is directly formed from chorismate in bacteria, while it can be formed from either chorismate or tyrosine in yeast. The following biosynthesis of terpenoid moiety involves reactions of prenylation, decarboxylation, and three hydroxylations alternating with three methylations. The order of these reactions are somewhat different between bacteria and yeast. Phylloquinone (vitamin K1), menaquinone (vitamin K2), and tocopherol (vitamin E) are fat-soluble vitamins. Phylloquinone is a compound present in all photosynthetic plants serving as a cofactor for photosystem I-mediated electron transport. Menaquinone is an obligatory component of the electron-transfer pathway in bacteria.

Modules complete in this genome:
Menaquinone biosynthesis, chorismate (+ polyprenyl-PP) => menaquinol (M00116)
Ubiquinone biosynthesis, prokaryotes, chorismate (+ polyprenyl-PP) => ubiquinol (M00117)
Ubiquinone biosynthesis, O2-independent, prokaryotes, chorismate (+ polyprenyl-PP) => ubiquinol (M00989)
